Glycolysis / Gluconeogenesis - Paenibacillus polymyxa Sb3-1
KEGG pathway ppoy00010
Organism: Paenibacillus polymyxa Sb3-1 (Prokaryotes > Bacteria > Bacilli > Paenibacillus)
The steps and any description are KEGG's general ones. This genome's genes are matched to them by orthology.
Class: Metabolism > Carbohydrate metabolism

Glycolysis is the process of converting glucose into pyruvate and generating small amounts of ATP (energy) and NADH (reducing power). It is a central pathway that produces important precursor metabolites: six-carbon compounds of glucose-6P and fructose-6P and three-carbon compounds of glycerone-P, glyceraldehyde-3P, glycerate-3P, phosphoenolpyruvate, and pyruvate. Acetyl-CoA, another important precursor metabolite, is produced by oxidative decarboxylation of pyruvate. When the enzyme genes of this pathway are examined in completely sequenced genomes, the reaction steps of three-carbon compounds from glycerone-P to pyruvate form a conserved core module, which is found in almost all organisms and which sometimes contains operon structures in bacterial genomes. Gluconeogenesis is a synthesis pathway of glucose from noncarbohydrate precursors. It is essentially a reversal of glycolysis with minor variations of alternative paths.

Glycolysis (Embden-Meyerhof pathway), glucose => pyruvate (module M00001, complete in this genome):
1. alpha-D-Glucose => alpha-D-Glucose 6-phosphate. ATP + alpha-D-Glucose <=> ADP + alpha-D-Glucose 6-phosphate (R01786, EC 2.7.1.2). Catalysed by glucokinase: RE92_09995, RE92_10805.
2. alpha-D-Glucose 6-phosphate <=> D-Fructose 6-phosphate (R13199, EC 5.3.1.9). Catalysed by glucose-6-phosphate isomerase: RE92_05315.
3. D-Fructose 6-phosphate => D-Fructose 1,6-bisphosphate. ATP + D-Fructose 6-phosphate <=> ADP + D-Fructose 1,6-bisphosphate (R00756, EC 2.7.1.11). Catalysed by 6-phosphofructokinase 1: RE92_03350.
4. D-Fructose 1,6-bisphosphate <=> Glycerone phosphate + D-Glyceraldehyde 3-phosphate (R01068, EC 4.1.2.13). Catalysed by fructose-bisphosphate aldolase, class II: RE92_11010.
5. Glycerone phosphate <=> D-Glyceraldehyde 3-phosphate. D-Glyceraldehyde 3-phosphate <=> Glycerone phosphate (R01015, EC 5.3.1.1). Catalysed by triosephosphate isomerase (TIM): tpiA (RE92_10745).
6. D-Glyceraldehyde 3-phosphate <=> 3-Phospho-D-glyceroyl phosphate. D-Glyceraldehyde 3-phosphate + Orthophosphate + NAD+ <=> 3-Phospho-D-glyceroyl phosphate + NADH + H+ (R01061, EC 1.2.1.12). Catalysed by glyceraldehyde 3-phosphate dehydrogenase (phosphorylating): RE92_10755.
7. 3-Phospho-D-glyceroyl phosphate <=> 3-Phospho-D-glycerate. ATP + 3-Phospho-D-glycerate <=> ADP + 3-Phospho-D-glyceroyl phosphate (R01512, EC 2.7.2.3). Catalysed by phosphoglycerate kinase: pgk (RE92_10750).
8. 3-Phospho-D-glycerate <=> 2-Phospho-D-glycerate. 2-Phospho-D-glycerate <=> 3-Phospho-D-glycerate (R01518, EC 5.4.2.11, 5.4.2.12). Catalysed by 2,3-bisphosphoglycerate-dependent phosphoglycerate mutase: RE92_11135, RE92_12125, gpmA (RE92_13005); 2,3-bisphosphoglycerate-independent phosphoglycerate mutase: RE92_10740.
9. 2-Phospho-D-glycerate <=> Phosphoenolpyruvate. 2-Phospho-D-glycerate <=> Phosphoenolpyruvate + H2O (R00658, EC 4.2.1.11). Catalysed by enolase 1/2/3: eno (RE92_10735).
10. Phosphoenolpyruvate => Pyruvate. ATP + Pyruvate <=> ADP + Phosphoenolpyruvate (R00200, EC 2.7.1.40). Catalysed by pyruvate kinase: RE92_03930, RE92_10235.

Pyruvate oxidation, pyruvate => acetyl-CoA (module M00307, complete in this genome):
1. Pyruvate + Thiamin diphosphate => 2-(alpha-Hydroxyethyl)thiamine diphosphate. Pyruvate + Thiamin diphosphate <=> 2-(alpha-Hydroxyethyl)thiamine diphosphate + CO2 (R00014, EC 1.2.4.1). Catalysed by pyruvate dehydrogenase E1 component subunit alpha: RE92_23190; pyruvate dehydrogenase E1 component subunit beta: RE92_23195.
2. 2-(alpha-Hydroxyethyl)thiamine diphosphate + Enzyme N6-(lipoyl)lysine <=> [Dihydrolipoyllysine-residue acetyltransferase] S-acetyldihydrolipoyllysine + Thiamin diphosphate (R03270, EC 1.2.4.1). Catalysed by pyruvate dehydrogenase E1 component subunit alpha: RE92_23190; pyruvate dehydrogenase E1 component subunit beta: RE92_23195.
3. [Dihydrolipoyllysine-residue acetyltransferase] S-acetyldihydrolipoyllysine <=> Acetyl-CoA + Enzyme N6-(dihydrolipoyl)lysine. Acetyl-CoA + Enzyme N6-(dihydrolipoyl)lysine <=> CoA + [Dihydrolipoyllysine-residue acetyltransferase] S-acetyldihydrolipoyllysine (R02569, EC 2.3.1.12). Catalysed by pyruvate dehydrogenase E2 component (dihydrolipoyllysine-residue acetyltransferase): RE92_23200.
  Alternative to steps 1-3: Pyruvate => Acetyl-CoA. Pyruvate + CoA + NAD+ <=> Acetyl-CoA + CO2 + NADH + H+ (R00209, EC 1.2.1.104). Catalysed by pyruvate dehydrogenase E1 component subunit alpha: RE92_23190; pyruvate dehydrogenase E1 component subunit beta: RE92_23195; dihydrolipoyl dehydrogenase: RE92_08585, RE92_21740, RE92_23205; pyruvate dehydrogenase E2 component (dihydrolipoyllysine-residue acetyltransferase): RE92_23200. Alternatively: 2 Reduced ferredoxin + Acetyl-CoA + CO2 + 2 H+ <=> 2 Oxidized ferredoxin + Pyruvate + CoA (R01196, EC 1.2.7.1). Catalysed by pyruvate ferredoxin oxidoreductase alpha subunit: RE92_21865; pyruvate ferredoxin oxidoreductase gamma subunit: RE92_21860.
4. Enzyme N6-(dihydrolipoyl)lysine <=> Enzyme N6-(lipoyl)lysine. Enzyme N6-(dihydrolipoyl)lysine + NAD+ <=> Enzyme N6-(lipoyl)lysine + NADH + H+ (R07618, EC 1.8.1.4). Catalysed by dihydrolipoyl dehydrogenase: RE92_08585, RE92_21740, RE92_23205.

Further reactions:
  D-Fructose 1,6-bisphosphate => D-Fructose 6-phosphate. D-Fructose 1,6-bisphosphate + H2O <=> D-Fructose 6-phosphate + Orthophosphate (R00762, EC 3.1.3.11). Catalysed by fructose-1,6-bisphosphatase II: glpX (RE92_00975).
  alpha-D-Glucose <=> beta-D-Glucose (R01602, EC 5.1.3.3). Catalysed by aldose 1-epimerase: RE92_16590, RE92_23655.
  beta-D-Glucose => beta-D-Glucose 6-phosphate. ATP + beta-D-Glucose <=> ADP + beta-D-Glucose 6-phosphate (R01600, EC 2.7.1.2). Catalysed by glucokinase: RE92_09995, RE92_10805.
  alpha-D-Glucose 6-phosphate <=> beta-D-Glucose 6-phosphate (R02739, EC 5.3.1.9). Catalysed by glucose-6-phosphate isomerase: RE92_05315.
  alpha-D-Glucose 6-phosphate <=> beta-D-Fructose 6-phosphate (R02740, EC 5.3.1.9). Catalysed by glucose-6-phosphate isomerase: RE92_05315.
  Acetate => Acetyl-CoA. ATP + Acetate + CoA <=> AMP + Diphosphate + Acetyl-CoA (R00235, EC 6.2.1.1). Catalysed by acetyl-CoA synthetase: RE92_00440, RE92_21110.
  Acetaldehyde <=> Acetate. Acetaldehyde + NAD+ + H2O <=> Acetate + NADH + H+ (R00710, EC 1.2.1.3). Catalysed by aldehyde dehydrogenase (NAD+): RE92_11300.
  (S)-Lactate <=> Pyruvate. (S)-Lactate + NAD+ <=> Pyruvate + NADH + H+ (R00703, EC 1.1.1.27). Catalysed by L-lactate dehydrogenase: ldh (RE92_09445), RE92_23580.
  Ethanol <=> Acetaldehyde. Ethanol + NADP+ <=> Acetaldehyde + NADPH + H+ (R00746, EC 1.1.1.2). Catalysed by alcohol dehydrogenase (NADP+): RE92_06890.
  Ethanol <=> Acetaldehyde. Ethanol + NAD+ <=> Acetaldehyde + NADH + H+ (R00754, EC 1.1.1.1). Catalysed by S-(hydroxymethyl)glutathione dehydrogenase / alcohol dehydrogenase: RE92_12390; acetaldehyde dehydrogenase / alcohol dehydrogenase: RE92_21475; alcohol dehydrogenase, propanol-preferring: RE92_00075, adhP (RE92_10275).
  D-Glucose 1-phosphate <=> alpha-D-Glucose 6-phosphate (R00959, EC 5.4.2.2). Catalysed by phosphoglucomutase: RE92_14075.
  D-Glucose => alpha-D-Glucose 6-phosphate. Protein N(pi)-phospho-L-histidine + D-Glucose <=> Protein histidine + alpha-D-Glucose 6-phosphate (R02738, EC 2.7.1.199). Catalysed by sugar PTS system EIIA component: RE92_11145; glucose PTS system EIICBA or EIICB component: RE92_18360, RE92_21070.
  Salicin => Salicin 6-phosphate. Protein N(pi)-phospho-L-histidine + Salicin <=> Protein histidine + Salicin 6-phosphate (R04394, EC 2.7.1.-). Catalysed by sugar PTS system EIIA component: RE92_11145.
  Salicin 6-phosphate => beta-D-Glucose 6-phosphate. Salicin 6-phosphate + H2O <=> Salicyl alcohol + beta-D-Glucose 6-phosphate (R05134, EC 3.2.1.86). Catalysed by 6-phospho-beta-glucosidase: RE92_17530; 6-phospho-beta-glucosidase: RE92_00740, RE92_03685, RE92_12705, RE92_16455, RE92_17115, RE92_17645, RE92_19265.
  Arbutin => Arbutin 6-phosphate. Protein N(pi)-phospho-L-histidine + Arbutin <=> Protein histidine + Arbutin 6-phosphate (R05132, EC 2.7.1.-). Catalysed by sugar PTS system EIIA component: RE92_11145.
  Arbutin 6-phosphate => beta-D-Glucose 6-phosphate. Arbutin 6-phosphate + H2O <=> Hydroquinone + beta-D-Glucose 6-phosphate (R05133, EC 3.2.1.86). Catalysed by 6-phospho-beta-glucosidase: RE92_17530; 6-phospho-beta-glucosidase: RE92_00740, RE92_03685, RE92_12705, RE92_16455, RE92_17115, RE92_17645, RE92_19265.

Compounds on the reference map, across all species:
Pyruvate; Acetyl-CoA; D-Glucose; Acetate; Oxaloacetate; Thiamin diphosphate; Phosphoenolpyruvate; Acetaldehyde; D-Fructose 6-phosphate; D-Glucose 1-phosphate; Glycerone phosphate; D-Glyceraldehyde 3-phosphate; (S)-Lactate; 3-Phospho-D-glycerate; beta-D-Glucose; 3-Phospho-D-glyceroyl phosphate; alpha-D-Glucose; D-Fructose 1,6-bisphosphate; Ethanol; 2-Phospho-D-glycerate; alpha-D-Glucose 6-phosphate; 2,3-Bisphospho-D-glycerate; beta-D-Glucose 6-phosphate; Salicin; 2-(alpha-Hydroxyethyl)thiamine diphosphate; Arbutin; Arbutin 6-phosphate; Salicin 6-phosphate; Enzyme N6-(lipoyl)lysine; Enzyme N6-(dihydrolipoyl)lysine; [Dihydrolipoyllysine-residue acetyltransferase] S-acetyldihydrolipoyllysine

Modules complete in this genome:
  Glycolysis, core module involving three-carbon compounds (M00002)
  Glycolysis (Embden-Meyerhof pathway), glucose => pyruvate (M00001)
  Pyruvate oxidation, pyruvate => acetyl-CoA (M00307)

Related pathways:
  Citrate cycle (TCA cycle); Pentose phosphate pathway; Starch and sucrose metabolism; Pyruvate metabolism; Propanoate metabolism; Carbon fixation by Calvin cycle
